2-carboxy-1,4-naphthoquinol biosynthesis in an organism or community that the file does not name
Subsystem of output_pathwaytools_HS (PaulineGHG/aucomana), a genome-scale metabolic model of an organism or community that the file does not name. It holds 5 reactions and 6 genes.

1. isochorismate synthase, entC (ISOCHORSYN-RXN)
   chorismate <=> isochorismate  (cytosol)
   Genes: (EcHS_A2411) or (EcHS_A0644)

2. 2-succinyl-6-hydroxy-2, 4-cyclohexadiene-1-carboxylic acid synthase/2-oxoglutarate decarboxylase (RXN-9310)
   2-succinyl-5-enolpyruvoyl-6-hydroxy-3-cyclohexene-1-carboxylate => (1R,6R)-6-hydroxy-2-succinylcyclohexa-2,4-diene-1-carboxylate + pyruvate  (cytosol)
   Genes: EcHS_A2410

3. o-succinylbenzoic acid (OSB) synthetase (O-SUCCINYLBENZOATE-COA-SYN-RXN)
   (1R,6R)-6-hydroxy-2-succinylcyclohexa-2,4-diene-1-carboxylate => 2-succinylbenzoate + H2O  (cytosol)
   Genes: EcHS_A2407

4. o-succinylbenzoate-CoA ligase (O-SUCCINYLBENZOATE-COA-LIG-RXN)
   2-succinylbenzoate + coenzyme A + ATP => 4-(2'-carboxyphenyl)-4-oxobutyryl-CoA + AMP + diphosphate  (cytosol)
   Genes: EcHS_A2406

5. naphthoate synthase (NAPHTHOATE-SYN-RXN)
   H+ + 4-(2'-carboxyphenyl)-4-oxobutyryl-CoA => 1,4-dihydroxy-2-naphthoyl-CoA + H2O  (cytosol)
   Genes: EcHS_A2408

Genes: EcHS_A2411, EcHS_A0644, EcHS_A2408, EcHS_A2406, EcHS_A2407, EcHS_A2410